One subsystem of galanaerobicNO3 (SBRG/MetPath), a genome-scale metabolic model of Escherichia coli str. K-12 substr. MG1655: 140 reactions and 78 genes.

1. 2',3'-cyclic-nucleotide phosphodiesterase (UMP) (periplasm), EC 3.1.4.16
   2',3'-Cyclic UMP + H2O → 3'-UMP + H+  (periplasm)
   Genes: cpdB

2. 3'-nucleotidase (UMP) (periplasm), EC 3.1.3.6
   3'-UMP + H2O → Phosphate + Uridine  (periplasm)
   Genes: cpdB

3. 2',3'-cyclic-nucleotide phosphodiesterase (CMP) (periplasm), EC 3.1.4.16
   2',3'-Cyclic CMP + H2O → 3'-cmp + H+  (periplasm)
   Genes: cpdB

4. 3'-nucleotidase (CMP) (periplasm), EC 3.1.3.6
   3'-cmp + H2O → Cytidine + Phosphate  (periplasm)
   Genes: cpdB

5. 2',3'-cyclic-nucleotide phosphodiesterase (AMP) (periplasm), EC 3.1.4.16
   2',3'-Cyclic AMP + H2O → 3'-AMP + H+  (periplasm)
   Genes: cpdB

6. 3'-nucleotidase (AMP) (periplasm), EC 3.1.3.6
   3'-AMP + H2O → Adenosine + Phosphate  (periplasm)
   Genes: cpdB

7. 2',3'-cyclic-nucleotide phosphodiesterase (GMP) (periplasm), EC 3.1.4.16
   2',3'-Cyclic GMP + H2O → 3'-GMP + H+  (periplasm)
   Genes: cpdB

8. 3'-nucleotidase (GMP) (periplasm), EC 3.1.3.6
   3'-GMP + H2O → Guanosine + Phosphate  (periplasm)
   Genes: cpdB

9. Adenylate kinase, EC 2.7.4.3
   AMP + ATP ⇌ 2 ADP  (cytosol)
   Genes: adk

10. Adentylate kinase (GTP), EC 2.7.4.10, 2.7.4.4
   AMP + GTP ⇌ ADP + GDP  (cytosol)
   Genes: adk

11. Adenylate cyclase, EC 4.6.1.1
   ATP → CAMP + Diphosphate  (cytosol)
   Genes: cyaA

12. 3',5'-cyclic-nucleotide phosphodiesterase, EC 3.1.4.17, 3.1.4.53
   CAMP + H2O → AMP + H+  (cytosol)
   Genes: dosP

13. ADPribose diphosphatase, EC 3.6.1.13
   ADPribose + H2O → AMP + 2 H+ + Alpha-D-Ribose 5-phosphate  (cytosol)
   Genes: nudE or nudF

14. AMP nucleosidase, EC 3.2.2.4
   AMP + H2O → Adenine + Alpha-D-Ribose 5-phosphate  (cytosol)
   Genes: amn

15. Adenine deaminase, EC 3.5.4.2
   Adenine + H+ + H2O → Hypoxanthine + Ammonium  (cytosol)
   Genes: adeD

16. Hypoxanthine dehydrogenase, EC 1.17.1.4
   H2O + Hypoxanthine + Nicotinamide adenine dinucleotide → H+ + Nicotinamide adenine dinucleotide - reduced + Xanthine  (cytosol)
   Genes: xdhA and xdhB and xdhC

17. Purine-nucleoside phosphorylase (Xanthosine), EC 2.4.2.-, 2.4.2.1
   Phosphate + Xanthosine ⇌ Alpha-D-Ribose 1-phosphate + Xanthine  (cytosol)
   Genes: xapA

18. Purine-nucleoside phosphorylase (Adenosine), EC 2.4.2.1
   Adenosine + Phosphate ⇌ Adenine + Alpha-D-Ribose 1-phosphate  (cytosol)
   Genes: deoD

19. Adenine phosphoribosyltransferase, EC 2.4.2.7, 2.4.2.8
   Adenine + 5-Phospho-alpha-D-ribose 1-diphosphate → AMP + Diphosphate  (cytosol)
   Genes: apt

20. Purine-nucleoside phosphorylase (Deoxyadenosine), EC 2.4.2.1
   Deoxyadenosine + Phosphate ⇌ 2-Deoxy-D-ribose 1-phosphate + Adenine  (cytosol)
   Genes: deoD

21. Deoxyuridine phosphorylase, EC 2.4.2.1, 2.4.2.2, 2.4.2.3
   Deoxyuridine + Phosphate ⇌ 2-Deoxy-D-ribose 1-phosphate + Uracil  (cytosol)
   Genes: deoA or deoD

22. Purine-nucleoside phosphorylase (Deoxyguanosine), EC 2.4.2.1, 2.4.2.4
   Deoxyguanosine + Phosphate ⇌ 2-Deoxy-D-ribose 1-phosphate + Guanine  (cytosol)
   Genes: xapA or deoD

23. Purine-nucleoside phosphorylase (Deoxyinosine), EC 2.4.2.1, 2.4.2.4
   Deoxyinosine + Phosphate ⇌ 2-Deoxy-D-ribose 1-phosphate + Hypoxanthine  (cytosol)
   Genes: xapA or deoD

24. Thymidine phosphorylase, EC 2.4.2.2, 2.4.2.4
   Phosphate + Thymidine ⇌ 2-Deoxy-D-ribose 1-phosphate + Thymine  (cytosol)
   Genes: deoA

25. Hypoxanthine phosphoribosyltransferase (Hypoxanthine), EC 2.4.2.8
   Hypoxanthine + 5-Phospho-alpha-D-ribose 1-diphosphate → IMP + Diphosphate  (cytosol)
   Genes: gpt or hpt

26. 5'-nucleotidase (IMP), EC 3.1.3.5, 3.1.3.99
   H2O + IMP → Inosine + Phosphate  (cytosol)
   Genes: umpG

27. Inosine hydrolase, EC 3.2.2.1, 3.2.2.2, 3.2.2.8
   H2O + Inosine → Hypoxanthine + D-Ribose  (cytosol)
   Genes: rihC

28. Purine-nucleoside phosphorylase (Inosine), EC 2.4.2.1, 2.4.2.15
   Inosine + Phosphate ⇌ Hypoxanthine + Alpha-D-Ribose 1-phosphate  (cytosol)
   Genes: xapA or deoD

29. Purine-nucleoside phosphorylase (Guanosine), EC 2.4.2.1, 2.4.2.15
   Guanosine + Phosphate ⇌ Guanine + Alpha-D-Ribose 1-phosphate  (cytosol)
   Genes: xapA or deoD

30. Guanine deaminase, EC 3.5.4.3
   Guanine + H+ + H2O → Ammonium + Xanthine  (cytosol)
   Genes: guaD

31. Xanthine dehydrogenase, EC 1.17.1.4
   H2O + Nicotinamide adenine dinucleotide + Xanthine → H+ + Nicotinamide adenine dinucleotide - reduced + Urate  (cytosol)
   Genes: xdhA and xdhB and xdhC

32. Xanthine phosphoribosyltransferase, EC 2.4.2.22, 2.4.2.8
   5-Phospho-alpha-D-ribose 1-diphosphate + Xanthine → Diphosphate + Xanthosine 5'-phosphate  (cytosol)
   Genes: gpt

33. 5'-nucleotidase (XMP), EC 3.1.3.5
   H2O + Xanthosine 5'-phosphate → Phosphate + Xanthosine  (cytosol)
   Genes: umpG

34. Xanthosine hydrolase, EC 3.2.2.1
   H2O + Xanthosine → D-Ribose + Xanthine  (cytosol)
   Genes: rihC

35. Guanine phosphoribosyltransferase, EC 2.4.2.22, 2.4.2.7, 2.4.2.8
   Guanine + 5-Phospho-alpha-D-ribose 1-diphosphate → GMP + Diphosphate  (cytosol)
   Genes: gpt or hpt

36. Guanylate kinase (GMP:ATP), EC 2.7.4.8
   ATP + GMP ⇌ ADP + GDP  (cytosol)
   Genes: gmk

37. 5'-nucleotidase (GMP), EC 3.1.3.5
   GMP + H2O → Guanosine + Phosphate  (cytosol)
   Genes: umpG

38. Guanosine kinase, EC 2.7.1.73
   ATP + Guanosine → ADP + GMP + H+  (cytosol)
   Genes: gsk

39. Pyrimidine-nucleoside phosphorylase (uracil), EC 2.4.2.2, 2.4.2.3
   Phosphate + Uridine ⇌ Alpha-D-Ribose 1-phosphate + Uracil  (cytosol)
   Genes: udp

40. Dihydrouracil dehydrogenase (NAD), EC 1.3.1.1
   5,6-dihydrouracil + Nicotinamide adenine dinucleotide ⇌ H+ + Nicotinamide adenine dinucleotide - reduced + Uracil  (cytosol)
   Genes: preA and preT

41. Pyrimidine oxygenase
   H+ + Nicotinamide adenine dinucleotide - reduced + O2 + Uracil → Nicotinamide adenine dinucleotide + Ureidoacrylate peracid  (cytosol)
   Genes: rutA and rutF

42. Peroxyureidoacrylate hydrolase, EC 3.5.1.110
   H2O + Ureidoacrylate peracid → Carbamate + H+ + Peroxyaminoacrylate  (cytosol)
   Genes: rutB

43. Carbamate deaminase, EC 3.5.1.110, 4.2.1.104
   Carbamate + 2 H+ → CO2 + Ammonium  (cytosol)
   Genes: none (spontaneous)

44. Peroxyaminoacrylate reductase
   Nicotinamide adenine dinucleotide - reduced + Peroxyaminoacrylate → 3-Aminoacrylate + H2O + Nicotinamide adenine dinucleotide  (cytosol)
   Genes: rutC

45. 3-aminoacrylate hydrolase, EC 3.5.1.-
   3-Aminoacrylate + H+ + H2O → Malonate semialdehyde + Ammonium  (cytosol)
   Genes: rutD

46. Malonic semialdehyde reductase, EC 1.1.1.-, 1.1.1.298
   H+ + Malonate semialdehyde + Nicotinamide adenine dinucleotide phosphate - reduced → 3-Hydroxypropanoate + Nicotinamide adenine dinucleotide phosphate  (cytosol)
   Genes: rutE or ydfG

47. Uracil phosphoribosyltransferase, EC 2.4.2.9
   5-Phospho-alpha-D-ribose 1-diphosphate + Uracil → Diphosphate + UMP  (cytosol)
   Genes: upp

48. 5'-nucleotidase (UMP), EC 3.1.3.5
   H2O + UMP → Phosphate + Uridine  (cytosol)
   Genes: umpG or yjjG

49. Uridine kinase (GTP:Uridine), EC 2.7.1.48
   GTP + Uridine → GDP + H+ + UMP  (cytosol)
   Genes: udk

50. UMP kinase, EC 2.7.4.14, 2.7.4.22, 2.7.4.4
   ATP + UMP ⇌ ADP + UDP  (cytosol)
   Genes: cmk or pyrH

51. Insosine kinase, EC 2.7.1.73
   ATP + Inosine → ADP + H+ + IMP  (cytosol)
   Genes: gsk

52. Ap4A synthetase, EC 2.7.7
   2 ATP + H+ → P1,P4-Bis(5'-adenosyl) tetraphosphate + Diphosphate  (cytosol)
   Genes: lysU

53. Ap4A hydrolase, EC 3.6.1.41
   P1,P4-Bis(5'-adenosyl) tetraphosphate + H2O → 2 ADP + 2 H+  (cytosol)
   Genes: apaH

54. Ap5A hydrolase, EC 3.6.1.61
   P1,P5-Bis(5'-adenosyl) pentaphosphate + H2O → ADP + ATP + 2 H+  (cytosol)
   Genes: apaH

55. ATP amine hydrolysis (spontaneous), EC 3.5.4.17, 3.5.4.18
   ATP + H+ + H2O → ITP + Ammonium  (cytosol)
   Genes: none (spontaneous)

56. Adentylate kinase (ITP)
   AMP + ITP ⇌ ADP + IDP  (cytosol)
   Genes: adk

57. Nucleoside-triphosphatase (ITP), EC 3.6.1, 3.6.1.5
   H2O + ITP → H+ + IDP + Phosphate  (cytosol)
   Genes: rsgA or yjjX

58. Nucleoside triphosphate pyrophosphorylase (itp), EC 3.6.1.-, 3.6.1.8, 3.6.1.9
   H2O + ITP → H+ + IMP + Diphosphate  (cytosol)
   Genes: rdgB

59. CMP nucleosidase, EC 3.2.2.10
   CMP + H2O → Cytosine + Alpha-D-Ribose 5-phosphate  (cytosol)

60. Cytosine deaminase, EC 3.5.4.1
   Cytosine + H+ + H2O → Ammonium + Uracil  (cytosol)
   Genes: codA

61. Cytidylate kinase (CMP), EC 2.7.4.14, 2.7.4.25
   ATP + CMP ⇌ ADP + CDP  (cytosol)
   Genes: cmk

62. Nucleoside-diphosphate kinase (ATP:CDP), EC 2.7.4.6
   ATP + CDP ⇌ ADP + CTP  (cytosol)
   Genes: ndk or adk

63. Nucleoside-triphosphatase (CTP), EC 3.6.1.15, 3.6.1.5
   CTP + H2O → CDP + H+ + Phosphate  (cytosol)
   Genes: rsgA

64. Ribonucleoside-diphosphate reductase (CDP), EC 1.17.4.1
   CDP + Reduced thioredoxin → DCDP + H2O + Oxidized thioredoxin  (cytosol)
   Genes: ((nrdA and nrdB) and trxA) or ((nrdA and nrdB) and trxC)

65. Cytidylate kinase (dCMP), EC 2.7.4.13, 2.7.4.14, 2.7.4.25
   ATP + DCMP ⇌ ADP + DCDP  (cytosol)
   Genes: cmk

66. Nucleoside-diphosphate kinase (ATP:dCDP), EC 2.7.4.6
   ATP + DCDP ⇌ ADP + DCTP  (cytosol)
   Genes: adk or ndk

67. DCTP deaminase, EC 3.5.4.13
   DCTP + H+ + H2O → DUTP + Ammonium  (cytosol)
   Genes: dcd

68. DUTP diphosphatase, EC 3.6.1.-, 3.6.1.23, 3.6.1.9
   DUTP + H2O → DUMP + H+ + Diphosphate  (cytosol)
   Genes: dut or nudI

69. 5'-nucleotidase (dUMP), EC 3.1.3.5, 3.1.3.89
   DUMP + H2O → Deoxyuridine + Phosphate  (cytosol)
   Genes: yfbR or umpG or yjjG

70. Deoxyuridine kinase (ATP:Deoxyuridine), EC 2.7.1.145, 2.7.1.21
   ATP + Deoxyuridine → ADP + DUMP + H+  (cytosol)
   Genes: tdk

71. Thymidylate synthase, EC 2.1.1.45
   DUMP + 5,10-Methylenetetrahydrofolate → 7,8-Dihydrofolate + DTMP  (cytosol)
   Genes: thyA

72. DTMP kinase, EC 2.7.4.12, 2.7.4.13, 2.7.4.9
   ATP + DTMP ⇌ ADP + DTDP  (cytosol)
   Genes: tmk

73. Nucleoside-diphosphate kinase (ATP:dTDP), EC 2.7.4.6
   ATP + DTDP ⇌ ADP + DTTP  (cytosol)
   Genes: adk or ndk

74. Nucleoside triphosphate pyrophosphorylase (dttp), EC 3.6.1.19, 3.6.1.9
   DTTP + H2O → DTMP + H+ + Diphosphate  (cytosol)
   Genes: mazG or nudI

75. 5'-nucleotidase (dTMP), EC 3.1.3.35, 3.1.3.5, 3.1.3.89
   DTMP + H2O → Phosphate + Thymidine  (cytosol)
   Genes: yfbR or umpG or yjjG

76. Thymidine kinase (ATP:thymidine), EC 2.7.1.145, 2.7.1.21
   ATP + Thymidine → ADP + DTMP + H+  (cytosol)
   Genes: tdk

77. Nucleoside-diphosphate kinase (ATP:dUDP), EC 2.7.4.6
   ATP + DUDP ⇌ ADP + DUTP  (cytosol)
   Genes: ndk or adk

78. Nucleoside triphosphate pyrophosphorylase (dctp), EC 3.6.1.12, 3.6.1.65, 3.6.1.9
   DCTP + H2O → DCMP + H+ + Diphosphate  (cytosol)
   Genes: mazG or nudI or nudG

79. 5'-nucleotidase (dCMP), EC 3.1.3.5, 3.1.3.89
   DCMP + H2O → Deoxycytidine + Phosphate  (cytosol)
   Genes: umpG or yfbR

80. Deoxycytidine deaminase, EC 3.5.4.5
   Deoxycytidine + H+ + H2O → Deoxyuridine + Ammonium  (cytosol)
   Genes: cdd

81. Ribonucleoside-diphosphate reductase (CDP) (glutaredoxin)
   CDP + Glutaredoxin (reduced) → DCDP + Glutaredoxin (oxidized) + H2O  (cytosol)
   Genes: (grxA and (nrdE and nrdF)) or (grxC and (nrdE and nrdF)) or (grxD and (nrdE and nrdF)) or (grxB and (nrdE and nrdF))

82. Nucleoside triphosphate pyrophosphorylase (ctp), EC 3.6.1.65, 3.6.1.8, 3.6.1.9
   CTP + H2O → CMP + H+ + Diphosphate  (cytosol)
   Genes: nudG or mazG

83. Ribonucleoside-triphosphate reductase (CTP) (flavodoxin)
   CTP + 2 Flavodoxin reduced + 2 H+ → DCTP + 2 Flavodoxin semi oxidized + H2O  (cytosol)
   Genes: (fldA and fpr and nrdD and nrdG) or (fldB and fpr and nrdD and nrdG) or (fldA and nrdD) or (fldB and nrdD)

84. Gp4G hydrolase
   P1,P4-Bis(5'-guanosyl) tetraphosphate + H2O → 2 GDP + 2 H+  (cytosol)
   Genes: apaH

85. GTP amine hydrolysis (spontaneous)
   GTP + H+ + H2O → Ammonium + XTP  (cytosol)
   Genes: none (spontaneous)

86. Nucleoside-triphosphatase (XTP), EC 3.6.1
   H2O + XTP → H+ + Phosphate + XDP  (cytosol)
   Genes: yjjX

87. Nucleoside triphosphate pyrophosphorylase (xtp), EC 3.6.1.-, 3.6.1.66
   H2O + XTP → H+ + Diphosphate + Xanthosine 5'-phosphate  (cytosol)
   Genes: rdgB

88. Guanylate cyclase, EC 4.6.1.1, 4.6.1.2
   GTP → 3',5'-Cyclic GMP + Diphosphate  (cytosol)

89. 3',5'-cyclic-nucleotide phosphodiesterase, EC 3.1.4.17, 3.1.4.35
   3',5'-Cyclic GMP + H2O → GMP + H+  (cytosol)
   Genes: dosP

90. Nucleoside-diphosphate kinase (ATP:GDP), EC 2.7.4.6
   ATP + GDP ⇌ ADP + GTP  (cytosol)
   Genes: adk or ndk

91. Nucleoside-diphosphate kinase (ATP:UDP), EC 2.7.4.6
   ATP + UDP ⇌ ADP + UTP  (cytosol)
   Genes: adk or ndk

92. Nucleoside triphosphate pyrophosphorylase (utp), EC 3.6.1.8, 3.6.1.9
   H2O + UTP → H+ + Diphosphate + UMP  (cytosol)
   Genes: mazG

93. Ribonucleoside-triphosphate reductase (UTP) (flavodoxin)
   2 Flavodoxin reduced + 2 H+ + UTP → DUTP + 2 Flavodoxin semi oxidized + H2O  (cytosol)
   Genes: (fldA and fpr and nrdD and nrdG) or (fldB and fpr and nrdD and nrdG) or (fldA and nrdD) or (fldB and nrdD)

94. Nicotinate-nucleotide adenylyltransferase, EC 2.7.7.1, 2.7.7.18
   ATP + H+ + Nicotinate D-ribonucleotide ⇌ Deamino-NAD+ + Diphosphate  (cytosol)
   Genes: nadD

95. 5'-nucleotidase (XMP), EC 3.1.3.5
   H2O + Xanthosine 5'-phosphate → Phosphate + Xanthosine  (periplasm)
   Genes: ushA or aphA

96. 5'-nucleotidase (IMP), EC 3.1.3.5, 3.1.3.99
   H2O + IMP → Inosine + Phosphate  (periplasm)
   Genes: ushA or aphA

97. 5'-nucleotidase (dIMP) (periplasm)
   DIMP + H2O → Deoxyinosine + Phosphate  (periplasm)
   Genes: ushA or aphA

98. 5'-nucleotidase (dUMP), EC 3.1.3.5, 3.1.3.89
   DUMP + H2O → Deoxyuridine + Phosphate  (periplasm)
   Genes: ushA or aphA

99. 5'-nucleotidase (UMP), EC 3.1.3.5
   H2O + UMP → Phosphate + Uridine  (periplasm)
   Genes: ushA or aphA

100. 5'-nucleotidase (dCMP), EC 3.1.3.5, 3.1.3.89
   DCMP + H2O → Deoxycytidine + Phosphate  (periplasm)
   Genes: ushA or aphA

101. 5'-nucleotidase (CMP), EC 3.1.3.5, 3.1.3.91
   CMP + H2O → Cytidine + Phosphate  (cytosol)
   Genes: umpG

102. Cytidine deaminase, EC 3.5.4.5
   Cytidine + H+ + H2O → Ammonium + Uridine  (cytosol)
   Genes: cdd

103. Cytidine kinase (GTP), EC 2.7.1.213, 2.7.1.48
   Cytidine + GTP → CMP + GDP + H+  (cytosol)
   Genes: udk

104. 5'-nucleotidase (CMP), EC 3.1.3.5, 3.1.3.91
   CMP + H2O → Cytidine + Phosphate  (periplasm)
   Genes: ushA or aphA

105. 5'-nucleotidase (dTMP), EC 3.1.3.35, 3.1.3.5, 3.1.3.89
   DTMP + H2O → Phosphate + Thymidine  (periplasm)
   Genes: ushA or aphA

106. 5'-nucleotidase (dAMP), EC 3.1.3.5, 3.1.3.89
   DAMP + H2O → Deoxyadenosine + Phosphate  (periplasm)
   Genes: ushA or aphA

107. 5'-nucleotidase (AMP), EC 3.1.3.5
   AMP + H2O → Adenosine + Phosphate  (cytosol)
   Genes: umpG

108. Adenosine deaminase, EC 3.5.4.4
   Adenosine + H+ + H2O → Inosine + Ammonium  (cytosol)
   Genes: add

109. Adenosine kinase, EC 2.7.1.20, 2.7.1.74
   Adenosine + ATP → ADP + AMP + H+  (cytosol)
   Genes: adk

110. 5'-nucleotidase (AMP), EC 3.1.3.5
   AMP + H2O → Adenosine + Phosphate  (periplasm)
   Genes: ushA or aphA

111. 5'-nucleotidase (dGMP), EC 3.1.3.5, 3.1.3.89
   DGMP + H2O → Deoxyguanosine + Phosphate  (periplasm)
   Genes: ushA or aphA

112. 5'-nucleotidase (GMP), EC 3.1.3.5
   GMP + H2O → Guanosine + Phosphate  (periplasm)
   Genes: ushA or aphA

113. Nucleoside-triphosphatase (ATP), EC 3.6.1.15, 3.6.1.3, 3.6.1.5
   ATP + H2O → ADP + H+ + Phosphate  (cytosol)
   Genes: hscC or rsgA

114. Nucleoside-triphosphatase (GTP), EC 3.6.1.15, 3.6.1.5, 3.6.5.1
   GTP + H2O → GDP + H+ + Phosphate  (cytosol)
   Genes: rsgA

115. Nucleoside-triphosphatase (GTP) (periplasm), EC 3.6.1.15, 3.6.1.5, 3.6.5.1
   GTP + H2O → GDP + H+ + Phosphate  (periplasm)
   Genes: appA

116. Nucleoside triphosphate pyrophosphorylase (gtp), EC 3.6.1.-, 3.6.1.8, 3.6.1.9
   GTP + H2O → GMP + H+ + Diphosphate  (cytosol)
   Genes: mutT or mazG

117. Nucleoside triphosphate pyrophosphorylase (atp), EC 3.6.1.8, 3.6.1.9
   ATP + H2O → AMP + H+ + Diphosphate  (cytosol)
   Genes: mazG

118. Nucleoside triphosphate tripolyhydrolase
   GTP + H2O → Guanosine + Inorganic triphosphate  (cytosol)
   Genes: dgt

119. Ribonucleoside-diphosphate reductase (ADP), EC 1.17.4.1
   ADP + Reduced thioredoxin → DADP + H2O + Oxidized thioredoxin  (cytosol)
   Genes: ((nrdA and nrdB) and trxC) or ((nrdA and nrdB) and trxA)

120. Deoxyadenylate kinase, EC 2.7.4.11, 2.7.4.13, 2.7.4.3
   ATP + DAMP ⇌ ADP + DADP  (cytosol)
   Genes: adk

121. Nucleoside-diphosphate kinase (ATP:dADP), EC 2.7.4.6
   ATP + DADP ⇌ ADP + DATP  (cytosol)
   Genes: adk or ndk

122. DATP amine hydrolysis (spontaneous)
   DATP + H+ + H2O → DITP + Ammonium  (cytosol)
   Genes: none (spontaneous)

123. Nucleoside-triphosphatase (dITP)
   DITP + H2O → DIDP + H+ + Phosphate  (cytosol)
   Genes: yjjX

124. Nucleoside triphosphate pyrophosphorylase (ditp), EC 3.6.1.-, 3.6.1.66
   DITP + H2O → DIMP + H+ + Diphosphate  (cytosol)
   Genes: rdgB

125. 5'-nucleotidase (dIMP)
   DIMP + H2O → Deoxyinosine + Phosphate  (cytosol)
   Genes: yfbR or umpG

126. Nucleoside triphosphate pyrophosphorylase (datp), EC 3.6.1.19, 3.6.1.9
   DATP + H2O → DAMP + H+ + Diphosphate  (cytosol)
   Genes: mazG or nudB

127. 5'-nucleotidase (dAMP), EC 3.1.3.5, 3.1.3.89
   DAMP + H2O → Deoxyadenosine + Phosphate  (cytosol)
   Genes: yfbR or umpG

128. Deoxyadenosine deaminase, EC 3.5.4.4
   Deoxyadenosine + H+ + H2O → Deoxyinosine + Ammonium  (cytosol)
   Genes: add

129. Ribonucleoside-diphosphate reductase (ADP) (glutaredoxin)
   ADP + Glutaredoxin (reduced) → DADP + Glutaredoxin (oxidized) + H2O  (cytosol)
   Genes: (grxB and (nrdE and nrdF)) or (grxC and (nrdE and nrdF)) or (grxD and (nrdE and nrdF)) or (grxA and (nrdE and nrdF))

130. Ribonucleoside-diphosphate reductase (GDP), EC 1.17.4.1
   GDP + Reduced thioredoxin → DGDP + H2O + Oxidized thioredoxin  (cytosol)
   Genes: ((nrdA and nrdB) and trxA) or ((nrdA and nrdB) and trxC)

131. Deoxyguanylate kinase (dGMP:ATP), EC 2.7.4.12, 2.7.4.13, 2.7.4.8
   ATP + DGMP ⇌ ADP + DGDP  (cytosol)
   Genes: gmk

132. Nucleoside-diphosphate kinase (ATP:dGDP), EC 2.7.4.6
   ATP + DGDP ⇌ ADP + DGTP  (cytosol)
   Genes: adk or ndk

133. Nucleoside triphosphate pyrophosphorylase (dgtp), EC 3.6.1.-, 3.6.1.19, 3.6.1.9
   DGTP + H2O → DGMP + H+ + Diphosphate  (cytosol)
   Genes: mutT or mazG

134. 5'-nucleotidase (dGMP), EC 3.1.3.5, 3.1.3.89
   DGMP + H2O → Deoxyguanosine + Phosphate  (cytosol)
   Genes: yfbR or umpG

135. Nucleoside triphosphate tripolyhydrolase, EC 3.1.5.1
   DGTP + H2O → Deoxyguanosine + Inorganic triphosphate  (cytosol)
   Genes: dgt

136. Ribonucleoside-diphosphate reductase (GDP) (glutaredoxin)
   GDP + Glutaredoxin (reduced) → DGDP + Glutaredoxin (oxidized) + H2O  (cytosol)
   Genes: (grxA and (nrdE and nrdF)) or (grxC and (nrdE and nrdF)) or (grxB and (nrdE and nrdF)) or (grxD and (nrdE and nrdF))

137. Ribonucleoside-diphosphate reductase (UDP), EC 1.17.4.1
   Reduced thioredoxin + UDP → DUDP + H2O + Oxidized thioredoxin  (cytosol)
   Genes: ((nrdA and nrdB) and trxA) or ((nrdA and nrdB) and trxC)

138. Ribonucleoside-diphosphate reductase (UDP) (glutaredoxin)
   Glutaredoxin (reduced) + UDP → DUDP + Glutaredoxin (oxidized) + H2O  (cytosol)
   Genes: (grxA and (nrdE and nrdF)) or (grxB and (nrdE and nrdF)) or (grxC and (nrdE and nrdF)) or (grxD and (nrdE and nrdF))

139. Ribonucleoside-triphosphate reductase (ATP) (flavodoxin)
   ATP + 2 Flavodoxin reduced + 2 H+ → DATP + 2 Flavodoxin semi oxidized + H2O  (cytosol)
   Genes: (fldA and fpr and nrdD and nrdG) or (fldB and fpr and nrdD and nrdG) or (fldA and nrdD) or (fldB and nrdD)

140. Ribonucleoside-triphosphate reductase (GTP) (flavodoxin)
   2 Flavodoxin reduced + GTP + 2 H+ → DGTP + 2 Flavodoxin semi oxidized + H2O  (cytosol)
   Genes: (fldA and fpr and nrdD and nrdG) or (fldB and fpr and nrdD and nrdG) or (fldA and nrdD) or (fldB and nrdD)

Genes: cpdB, rutD, add, adeD, adk, cyaA, nudE, nudF, apt, amn, apaH, lysU, codA, cdd, udk, cmk, dcd, gmk, tmk, preA, preT, tdk, deoA, deoD, dut, nudI, gsk, guaD, gpt, hpt, xdhA, xdhB, xdhC, rihC, rutE, ydfG, ndk, nadD, yfbR, umpG, yjjG, ushA, aphA, hscC, rsgA, yjjX, appA, mutT, mazG, rdgB, nudG, nudB, dgt, dosP, rutC, xapA, udp, rutA, rutF, nrdA, nrdB, trxC, trxA, grxB, nrdE, nrdF, grxC, grxD, grxA, fldA, fpr, nrdD, nrdG, fldB, thyA, pyrH, upp, rutB

Subsystem: Nucleotide Salvage Pathway